Folate metabolism in Homo sapiens
Subsystem of SYNPD (opencobra/COBRA.papers), a genome-scale metabolic model of Homo sapiens. It holds 35 reactions and 12 genes.

1. Gamma-Glutamyl Hydrolase (10Fthf7Glu), Lysosomal (GGH_10FTHF7GLUl)
   10-Formyltetrahydrofolate-[Glu](7) + H2O => 10-Formyltetrahydrofolate-[Glu](6) + L-Glutamate  (lysosome)
   Genes: GGH
   Evidence: PMID 11375437, 2867095, 9614206
   Note: REMOVES EITHER ONE OR TWO GLUTAMYL RESIDUES WITH A REACTION (WILL ONLY REPRESENT 1) IT

2. Gamma-Glutamyl Hydrolase (10Fthf6Glu), Lysosomal (GGH_10FTHF6GLUl)
   10-Formyltetrahydrofolate-[Glu](6) + H2O => 10-Formyltetrahydrofolate-[Glu](5) + L-Glutamate  (lysosome)
   Genes: GGH
   Evidence: PMID 11375437, 2867095, 9614206
   Note: REMOVES EITHER ONE OR TWO GLUTAMYL RESIDUES WITH A REACTION (WILL ONLY REPRESENT 1) IT

3. Gamma-Glutamyl Hydrolase (10Fthf5Glu), Lysosomal (GGH_10FTHF5GLUl)
   10-Formyltetrahydrofolate-[Glu](5) + 4 H2O => 10-Formyltetrahydrofolate + 4 L-Glutamate  (lysosome)
   Genes: GGH
   Evidence: PMID 11375437, 2867095, 9614206
   Note: REMOVES EITHER ONE OR TWO GLUTAMYL RESIDUES WITH A REACTION (WILL ONLY REPRESENT 1) - last step from 5-glutamyl to monoglutamyl is in one step IT

4. Gamma-Glutamyl Hydrolase (7Dhf), Lysosomal (GGH_7DHFl)
   H2O + Heptaglutamyl Folate (Dhf) => Hexaglutamyl Folate (Dhf) + L-Glutamate  (lysosome)
   Genes: GGH
   Evidence: PMID 11375437, 2867095, 9614206
   Note: REMOVES EITHER ONE OR TWO GLUTAMYL RESIDUES WITH A REACTION (WILL ONLY REPRESENT 1) IT

5. Gamma-Glutamyl Hydrolase (6Dhf), Lysosomal (GGH_6DHFl), EC 2.6.1.16
   H2O + Hexaglutamyl Folate (Dhf) => Pentaglutamyl Folate (Dhf) + L-Glutamate  (lysosome)
   Genes: GGH
   Evidence: PMID 11375437, 2867095, 9614206
   Note: REMOVES EITHER ONE OR TWO GLUTAMYL RESIDUES WITH A REACTION (WILL ONLY REPRESENT 1) IT

6. Gamma-Glutamyl Hydrolase (5Dhf), Lysosomal (GGH_5DHFl)
   4 H2O + Pentaglutamyl Folate (Dhf) => 7,8-Dihydrofolate + 4 L-Glutamate  (lysosome)
   Genes: GGH
   Evidence: PMID 11375437, 2867095, 9614206
   Note: REMOVES EITHER ONE OR TWO GLUTAMYL RESIDUES WITH A REACTION (WILL ONLY REPRESENT 1) - last step from 5-glutamyl to monoglutamyl is in one step IT

7. Gamma-Glutamyl Hydrolase (7Thf), Lysosomal (GGH_7THFl)
   H2O + Heptaglutamyl Folate (Thf) => Hexaglutamyl Folate (Thf) + L-Glutamate  (lysosome)
   Genes: GGH
   Evidence: PMID 11375437, 2867095, 9614206
   Note: REMOVES EITHER ONE OR TWO GLUTAMYL RESIDUES WITH A REACTION (WILL ONLY REPRESENT 1) IT

8. Gamma-Glutamyl Hydrolase (6Thf), Lysosomal (GGH_6THFl)
   H2O + Hexaglutamyl Folate (Thf) => Pentaglutamyl Folate (Thf) + L-Glutamate  (lysosome)
   Genes: GGH
   Evidence: PMID 11375437, 2867095, 9614206
   Note: REMOVES EITHER ONE OR TWO GLUTAMYL RESIDUES WITH A REACTION (WILL ONLY REPRESENT 1) IT

9. Gamma-Glutamyl Hydrolase (5Thf), Lysosomal (GGH_5THFl)
   4 H2O + Pentaglutamyl Folate (Thf) => 4 L-Glutamate + 5,6,7,8-Tetrahydrofolate  (lysosome)
   Genes: GGH
   Evidence: PMID 11375437, 2867095, 9614206
   Note: REMOVES EITHER ONE OR TWO GLUTAMYL RESIDUES WITH A REACTION (WILL ONLY REPRESENT 1) - last step from 5-glutamyl to monoglutamyl is in one step IT

10. Methylenetetrahydrofolate Dehydrogenase (NAD), Mitochondrial (MTHFD2m), EC 1.5.1.5
   NAD+ + 5,10-Methylenetetrahydrofolate <=> NADH + 5,10-Methenyltetrahydrofolate  (mitochondrion)
   Genes: MTHFD2
   Evidence: PMID 8218174

11. Methenyltetrahydrifikate Cyclohydrolase, Mitochondrial (MTHFCm), EC 3.5.4.9
   H2O + 5,10-Methenyltetrahydrofolate <=> 10-Formyltetrahydrofolate + H+  (mitochondrion)
   Genes: MTHFD1L or MTHFD2
   Evidence: PMID 12937168

12. Methylenetetrahydrofolate Dehydrogenase (NADP), Mitochondrial (MTHFDm), EC 1.5.1.5
   NADP+ + 5,10-Methylenetetrahydrofolate <=> NADPH + 5,10-Methenyltetrahydrofolate  (mitochondrion)
   Genes: MTHFD1L or MTHFD2 or MTHFD1
   Evidence: PMID 12937168, 8218174

13. Dihydrofolate:NADP+ Oxidoreductase (r0514), EC 1.5.1.3
   NADPH + Folate => NADP+ + 7,8-Dihydrofolate  (mitochondrion)
   Genes: DHFR
   Evidence: PMID 15153070, 16171773, 1631094, 4396284, 6882460, 962851

14. 5, 6, 7, 8-Tetrahydrofolate:NADP+ Oxidoreductase (r0226), EC 1.5.1.3
   H+ + NADPH + 7,8-Dihydrofolate => NADP+ + 5,6,7,8-Tetrahydrofolate  (mitochondrion)
   Genes: DHFR
   Evidence: PMID 15153070, 16171773, 1631094, 6882460, 962851

15. Folate Reductase (FOLR2), EC 1.5.1.3
   NADPH + Folate => NADP+ + 7,8-Dihydrofolate  (cytosol)
   Genes: DHFR

16. Folylpolyglutamate Synthetase (Dhf) (FPGS4), EC 6.3.2.17
   ATP + 4 L-Glutamate + 7,8-Dihydrofolate => 3 H2O + H+ + ADP + Orthophosphate + Pentaglutamyl Folate (Dhf)  (cytosol)
   Genes: FPGS
   Evidence: PMID 10777604

17. Folylpolyglutamate Synthetase (Dhf) (FPGS5), EC 6.3.2.17
   ATP + L-Glutamate + Pentaglutamyl Folate (Dhf) => H+ + ADP + Orthophosphate + Hexaglutamyl Folate (Dhf)  (cytosol)
   Genes: FPGS
   Evidence: PMID 10777604

18. Folylpolyglutamate Synthetase (Dhf) (FPGS6), EC 6.3.2.17
   ATP + L-Glutamate + Hexaglutamyl Folate (Dhf) => H+ + ADP + Orthophosphate + Heptaglutamyl Folate (Dhf)  (cytosol)
   Genes: FPGS
   Evidence: PMID 10777604

19. 5, 6, 7, 8-Tetrahydrofolate:NAD+ Oxidoreductase (r0224), EC 1.5.1.3
   H+ + NADH + 7,8-Dihydrofolate => NAD+ + 5,6,7,8-Tetrahydrofolate  (cytosol)
   Genes: DHFR
   Evidence: PMID 15153070, 1631094, 6882460

20. Dihydrofolate Reductase (DHFR), EC 1.5.1.3
   H+ + NADPH + 7,8-Dihydrofolate <=> NADP+ + 5,6,7,8-Tetrahydrofolate  (cytosol)
   Genes: DHFR
   Evidence: PMID 6504041

21. Folylpolyglutamate Synthetase (FPGS), EC 6.3.2.17
   ATP + 4 L-Glutamate + 5,6,7,8-Tetrahydrofolate => 3 H2O + H+ + ADP + Orthophosphate + Pentaglutamyl Folate (Thf)  (cytosol)
   Genes: FPGS
   Evidence: PMID 10777604

22. Folylpolyglutamate Synthetase (FPGS2), EC 6.3.2.17
   ATP + L-Glutamate + Pentaglutamyl Folate (Thf) => H+ + ADP + Orthophosphate + Hexaglutamyl Folate (Thf)  (cytosol)
   Genes: FPGS
   Evidence: PMID 10777604

23. Folylpolyglutamate Synthetase (FPGS3), EC 6.3.2.17
   ATP + L-Glutamate + Hexaglutamyl Folate (Thf) => H+ + ADP + Orthophosphate + Heptaglutamyl Folate (Thf)  (cytosol)
   Genes: FPGS
   Evidence: PMID 10777604

24. Gamma-Glutamyl Hydrolase (r1383), EC 3.4.19.9
   6 H2O + Heptaglutamyl Folate (Thf) => 6 L-Glutamate + 5,6,7,8-Tetrahydrofolate  (cytosol)
   Genes: GGH
   Evidence: PMID 12909365, 16859665

25. Folylpolyglutamate Synthetase (10Fthf) (FPGS8), EC 6.3.2.17
   10-Formyltetrahydrofolate-[Glu](5) + ATP + L-Glutamate => 10-Formyltetrahydrofolate-[Glu](6) + H+ + ADP + Orthophosphate  (cytosol)
   Genes: FPGS
   Evidence: PMID 10777604

26. Folylpolyglutamate Synthetase (10Fthf) (FPGS9), EC 6.3.2.17
   10-Formyltetrahydrofolate-[Glu](6) + ATP + L-Glutamate => 10-Formyltetrahydrofolate-[Glu](7) + H+ + ADP + Orthophosphate  (cytosol)
   Genes: FPGS
   Evidence: PMID 10777604

27. Folylpolyglutamate Synthetase (10Fthf) (FPGS7), EC 6.3.2.17
   10-Formyltetrahydrofolate + ATP + 4 L-Glutamate => 10-Formyltetrahydrofolate-[Glu](5) + 3 H2O + H+ + ADP + Orthophosphate  (cytosol)
   Genes: FPGS
   Evidence: PMID 10777604

28. Formate-Tetrahydrofolate Ligase (FTHFL), EC 6.3.2.17
   ATP + Formate + 5,6,7,8-Tetrahydrofolate => 10-Formyltetrahydrofolate + ADP + Orthophosphate  (cytosol)
   Genes: MTHFD1 or LOC286297

29. Formyltetrahydrofolate Dehydrogenase (FTHFDH), EC 1.5.1.6
   10-Formyltetrahydrofolate + H2O + NADP+ => H+ + NADPH + CO2 + 5,6,7,8-Tetrahydrofolate  (cytosol)
   Genes: ALDH1L1 or ALDH1L2
   Evidence: PMID 2733692

30. Methenyltetrahydrofolate Cyclohydrolase (MTHFC), EC 3.5.4.9
   H2O + 5,10-Methenyltetrahydrofolate <=> 10-Formyltetrahydrofolate + H+  (cytosol)
   Genes: MTHFD1 or MTHFD2P1 or MTHFD2L
   Evidence: PMID 2786332

31. Dihydrofolate:NAD+ Oxidoreductase (r0512), EC 1.5.1.3
   NAD+ + 7,8-Dihydrofolate <=> NADH + Folate  (cytosol)
   Genes: DHFR
   Evidence: PMID 15153070, 1631094, 6882460

32. 5, 10-Methylenetetrahydrofolatereductase (NADPH) (MTHFR3), EC 1.5.1.20
   2 H+ + NADPH + 5,10-Methylenetetrahydrofolate => NADP+ + 5-Methyltetrahydrofolate  (cytosol)
   Genes: MTHFR
   Note: absorbed folate undergoes conversion to 5-methyl-THF within the enterocytes.

33. 5-Methyltetrahydrofolate:NAD+ Oxidoreductase / Ec:1.5.1.20 (r0792)
   NAD+ + 5-Methyltetrahydrofolate <=> 2 H+ + NADH + 5,10-Methylenetetrahydrofolate  (cytosol)
   Genes: MTHFR
   Evidence: PMID 1119805, 2383427

34. Methylenetetrahydrofolate Dehydrogenase (NADP) (MTHFD), EC 1.5.1.5
   NADP+ + 5,10-Methylenetetrahydrofolate <=> NADPH + 5,10-Methenyltetrahydrofolate  (cytosol)
   Genes: MTHFD1 or MTHFR
   Evidence: PMID 2786332

35. Methylenetetrahydrofolate Dehydrogenase (NAD) (MTHFD2), EC 1.5.1.5
   NAD+ + 5,10-Methylenetetrahydrofolate <=> NADH + 5,10-Methenyltetrahydrofolate  (cytosol)
   Genes: MTHFD2P1 or MTHFD2L or MTHFD2
   Evidence: PMID 2786332